Path2Models BMID000000141420: Penicillin and cephalosporin biosynthesis
Organism: Pseudonocardia dioxanivorans (strain ATCC 55486 / DSM 44775 / JCM 13855 / CB1190)
1 reaction and 1 gene.
The model assigns no subsystems; reactions are grouped by the KEGG pathway of their KEGG reaction, so a group may be only a fragment of its pathway. Arrows are two-way because the pipeline did not curate directions.

reaction | equation | compartment | EC | gene rule | PMID
MNXR56509_i: Penicillin amidohydrolase | H2O + penicillin <=> 6-aminopenicillanic acid zwitterion + fatty acid anion | intracellular | 3.5.1.11 | Psed_3557 | -